One subsystem of B theta (franciscozorrilla/Chalmers-iGEM2018), a genome-scale metabolic model of an organism or community that the file does not name: 14 reactions.

- 4-Phospho-L-aspartate + ADP <-> L-Aspartate + ATP in the c_bth. aspartate kinase (EC 2.7.2.4), no gene assigned.
- L-2-Amino-3-oxobutanoate + H+ + NADPH <-> L-Allo-threonine + NADP+ in the c_bth. L-allo-threonine dehydrogenase (EC 1.1.1.381), no gene assigned.
- L-Allo-threonine -> Acetaldehyde + Glycine in the c_bth. L-allo-Threonine Aldolase, no gene assigned.
- LL-2,6-Diaminoheptanedioate <-> meso-2,6-Diaminoheptanedioate in the c_bth. diaminopimelate epimerase (EC 5.1.1.7), no gene assigned.
- meso-2,6-Diaminoheptanedioate + H+ -> CO2 + L-Lysine in the c_bth. diaminopimelate decarboxylase (EC 4.1.1.20), no gene assigned.
- 4-Phospho-L-aspartate + H+ + NADPH <-> L-Aspartate 4-semialdehyde + NADP+ + Phosphate in the c_bth. aspartate-semialdehyde dehydrogenase (EC 1.2.1.11), no gene assigned.
- L-Aspartate 4-semialdehyde + Pyruvate -> 2,3-Dihydrodipicolinate + 2 H2O + H+ in the c_bth. dihydrodipicolinate synthase, no gene assigned.
- 2,3-Dihydrodipicolinate + H+ + NADPH -> NADP+ + 2,3,4,5-Tetrahydrodipicolinate in the c_bth. dihydrodipicolinate reductase (NADPH) (EC 1.3.1.26), no gene assigned.
- LL-2,6-Diaminoheptanedioate + 2-Oxoglutarate <-> L-Glutamate + H2O + 2,3,4,5-Tetrahydrodipicolinate in the c_bth. LL-diaminopimelate aminotransferase, no gene assigned.
- L-Glutamate + N-Succinyl-2-L-amino-6-oxoheptanedioate <-> 2-Oxoglutarate + N-Succinyl-LL-2,6-diaminoheptanedioate in the c_bth. succinyldiaminopimelate transaminase (EC 2.6.1.17), no gene assigned.
- L-Aspartate 4-semialdehyde + H+ + NADPH <-> L-Homoserine + NADP+ in the c_bth. homoserine dehydrogenase (NADPH) (EC 1.1.1.3), no gene assigned.
- ATP + L-Homoserine -> ADP + H+ + O-Phospho-L-homoserine in the c_bth. homoserine kinase (EC 2.7.1.39), no gene assigned.
- H2O + O-Phospho-L-homoserine -> Phosphate + L-Threonine in the c_bth. threonine synthase (EC 4.2.3.1), no gene assigned.
- L-Threonine -> Acetaldehyde + Glycine in the c_bth. Threonine aldolase, no gene assigned.

Subsystem: Threonine and Lysine Metabolism